One subsystem of Arabidopsis (sysbiolux/ISB705MetabolicNetworkModeling), a genome-scale metabolic model of Arabidopsis thaliana: 16 reactions and 26 genes.
The model file names no subsystems; reactions are grouped by the subsystem or pathway that their identifiers have in BiGG, VMH, KEGG or MetaCyc, so a group may be only a fragment of its pathway.

1. gamma-glutamyl hydrolase, putative / gamma-Glu-X carboxypeptidase, putative / conjugase, putative
   Tetrahydrofolyl-[Glu](n) => Poly-L-glutamate + Tetrahydrofolate
   Genes: GGH3 or GGH2

2. folylpolyglutamate synthase (fpgs2)
   ATP_x + L-Glutamate_x + Tetrahydrofolate <=> ADP_p + Orthophosphate_p + Tetrahydrofolyl-[Glu](2)
   Genes: GLA1

3. folylpolyglutamate synthase (fpgs2)
   ATP_x + L-Glutamate_x <=> ADP_p + Orthophosphate_p
   Genes: GLA1

4. aminodeoxychorismate synthase
   Chorismate + L-Glutamine_p => 4-Amino-4-deoxychorismate + L-Glutamate_x
   Genes: emb1997

5. aminodeoxychorismate lyase
   4-Amino-4-deoxychorismate => 4-Aminobenzoate + Pyruvate_p
   Genes: ADCL

6. dihydropteroate synthase
   2-Amino-7,8-dihydro-4-hydroxy-6-(diphosphooxymethyl)pteridine + 4-Aminobenzoate <=> Dihydropteroate + Pyrophosphate_x
   Genes: AT4G30000

7. folylpolyglutamate synthase (fpgs2)
   ATP_x + Dihydropteroate + L-Glutamate_x => ADP_p + Dihydrofolate + Orthophosphate_p

8. 2-Amino-4-hydroxy-6-hydroxymethyl-7,8-dihydropteridine:4-
   2-Amino-7,8-dihydro-4-hydroxy-6-(diphosphooxymethyl)pteridine + 4-Aminobenzoate => Dihydropteroate + Pyrophosphate_x

9. dihydroneopterin aldolase, putative
   2-Amino-4-hydroxy-6-(D-erythro-1,2,3-trihydroxypropyl)-7,8-dihydropteridine => 2-Amino-4-hydroxy-6-hydroxymethyl-7,8-dihydropteridine + Glycolaldehyde
   Genes: FOLB1

10. HPPK, 2-amino-4-hydroxy-6-hydroxymethyldihydropteridine diphosphokinase
   2-Amino-4-hydroxy-6-hydroxymethyl-7,8-dihydropteridine + ATP_x <=> 2-Amino-7,8-dihydro-4-hydroxy-6-(diphosphooxymethyl)pteridine + AMP_x
   Genes: AT4G30000

11. DNA repair protein / transcription factor protein (UVH6)
   Dihydroneopterin phosphate + H2O_x => 2-Amino-4-hydroxy-6-(D-erythro-1,2,3-trihydroxypropyl)-7,8-dihydropteridine + Orthophosphate_p
   Genes: UVH6 or emb2411 or RECQ4A or emb1507 or AT1G27880 or RECQL2 or FANCM or emb1688 or AT1G79890 or AT2G01440 or CHR5 or AT2G33730 or RAD54 or LOS4 or XPB2 or AT5G51280 or AT5G61140 or AT5G67630

12. DNA repair protein / transcription factor protein (UVH6)
   2-Amino-4-hydroxy-6-(erythro-1,2,3-trihydroxypropyl)dihydropteridine triphosphate + H2O_x => Dihydroneopterin phosphate + Pyrophosphate_x
   Genes: UVH6 or emb2411 or RECQ4A or emb1507 or AT1G27880 or RECQL2 or FANCM or emb1688 or AT1G79890 or AT2G01440 or CHR5 or AT2G33730 or RAD54 or LOS4 or XPB2 or AT5G51280 or AT5G61140 or AT5G67630

13. GTP cyclohydrolase I
   GTP_c + H2O_x => Formamidopyrimidine nucleoside triphosphate
   Genes: AT3G07270

14. GTP cyclohydrolase I
   Formamidopyrimidine nucleoside triphosphate + H2O_x => 2,5-Diaminopyrimidine nucleoside triphosphate + Formate
   Genes: AT3G07270

15. GTP cyclohydrolase I
   2,5-Diaminopyrimidine nucleoside triphosphate => 2,5-Diamino-6-(5'-triphosphoryl-3',4'-trihydroxy-2'-oxopentyl)-amino-4-oxopyrimidine
   Genes: AT3G07270

16. GTP cyclohydrolase I
   2,5-Diamino-6-(5'-triphosphoryl-3',4'-trihydroxy-2'-oxopentyl)-amino-4-oxopyrimidine => 2-Amino-4-hydroxy-6-(erythro-1,2,3-trihydroxypropyl)dihydropteridine triphosphate + H2O_x
   Genes: AT3G07270

Genes: GLA1, FOLB1, GGH3, GGH2, UVH6, emb2411, RECQ4A, emb1507, AT1G27880, RECQL2, FANCM, emb1688, AT1G79890, AT2G01440, CHR5, AT2G33730, RAD54, LOS4, XPB2, AT5G51280, AT5G61140, AT5G67630, AT3G07270, AT4G30000, emb1997, ADCL

Subsystem: Folate biosynthesis